A KEGG organism pathway
Organism: Synechococcus sp. WH 8103 (Prokaryotes > Bacteria > Cyanobacteriota > Synechococcus)
Genes are placed on KEGG's reference pathway by orthology. The organism may not use every step.

Reaction sequence 1 (genes listed for only part of it)
1. 5-Phospho-alpha-D-ribose 1-diphosphate <=> 1-(5-Phospho-D-ribosyl)-ATP. 1-(5-Phospho-D-ribosyl)-ATP + Diphosphate <=> ATP + 5-Phospho-alpha-D-ribose 1-diphosphate (R01071, EC 2.4.2.17). Catalysed by ATP phosphoribosyltransferase: hisG (SynWH8103_01742); ATP phosphoribosyltransferase regulatory subunit: hisZ (SynWH8103_01415).
2. 1-(5-Phospho-D-ribosyl)-ATP => Phosphoribosyl-AMP. 1-(5-Phospho-D-ribosyl)-ATP + H2O <=> Phosphoribosyl-AMP + Diphosphate (R04035, EC 3.6.1.31). Catalysed by phosphoribosyl-AMP cyclohydrolase / phosphoribosyl-ATP pyrophosphohydrolase: hisE (SynWH8103_01704).
3. Phosphoribosyl-AMP => 5-(5-Phospho-D-ribosylaminoformimino)-1-(5-phosphoribosyl)-imidazole-4-carboxamide. Phosphoribosyl-AMP + H2O <=> 5-(5-Phospho-D-ribosylaminoformimino)-1-(5-phosphoribosyl)-imidazole-4-carboxamide (R04037, EC 3.5.4.19). Catalysed by phosphoribosyl-AMP cyclohydrolase / phosphoribosyl-ATP pyrophosphohydrolase: hisE.
4. 5-(5-Phospho-D-ribosylaminoformimino)-1-(5-phosphoribosyl)-imidazole-4-carboxamide <=> N-(5'-Phospho-D-1'-ribulosylformimino)-5-amino-1-(5''-phospho-D-ribosyl)-4-imidazolecarboxamide (R04640, EC 5.3.1.16). Catalysed by phosphoribosylformimino-5-aminoimidazole carboxamide ribotide isomerase: hisA (SynWH8103_00884).
5. N-(5'-Phospho-D-1'-ribulosylformimino)-5-amino-1-(5''-phospho-D-ribosyl)-4-imidazolecarboxamide => D-erythro-1-(Imidazol-4-yl)glycerol 3-phosphate. N-(5'-Phospho-D-1'-ribulosylformimino)-5-amino-1-(5''-phospho-D-ribosyl)-4-imidazolecarboxamide + L-Glutamine <=> D-erythro-1-(Imidazol-4-yl)glycerol 3-phosphate + 1-(5'-Phosphoribosyl)-5-amino-4-imidazolecarboxamide + L-Glutamate (R04558, EC 4.3.2.10). Catalysed by imidazole glycerol-phosphate synthase subunit HisF: SynWH8103_00494, hisF (SynWH8103_01906), SynWH8103_00527; imidazole glycerol-phosphate synthase subunit HisH: hisH (SynWH8103_00824), hisH2 (SynWH8103_00495), hisH3 (SynWH8103_00526).
6. D-erythro-1-(Imidazol-4-yl)glycerol 3-phosphate => 3-(Imidazol-4-yl)-2-oxopropyl phosphate. D-erythro-1-(Imidazol-4-yl)glycerol 3-phosphate <=> 3-(Imidazol-4-yl)-2-oxopropyl phosphate + H2O (R03457, EC 4.2.1.19). Catalysed by imidazoleglycerol-phosphate dehydratase: hisB (SynWH8103_00246).
7. 3-(Imidazol-4-yl)-2-oxopropyl phosphate <=> L-Histidinol phosphate. L-Histidinol phosphate + 2-Oxoglutarate <=> 3-(Imidazol-4-yl)-2-oxopropyl phosphate + L-Glutamate (R03243, EC 2.6.1.9). Catalysed by histidinol-phosphate aminotransferase: SynWH8103_02660.
8. L-Histidinol phosphate => L-Histidinol. Reaction R03013. No gene is listed for this step.
9. L-Histidinol => L-Histidinal. L-Histidinol + NAD+ <=> L-Histidinal + NADH + H+ (R03012, EC 1.1.1.23). Catalysed by histidinol dehydrogenase: hisD (SynWH8103_00703).
10. L-Histidinal => L-Histidine. L-Histidinal + H2O + NAD+ <=> L-Histidine + NADH + H+ (R01163, EC 1.1.1.23). Catalysed by histidinol dehydrogenase: hisD.

Further reactions
* L-Histidine => Hercynine. L-Histidine + 3 S-Adenosyl-L-methionine + H+ <=> Hercynine + 3 S-Adenosyl-L-homocysteine (R01169, EC 2.1.1.44). Catalysed by L-histidine Nalpha-methyltransferase: egtD (SynWH8103_00137).
* Imidazole-4-acetaldehyde => Imidazole-4-acetate. Imidazole-4-acetaldehyde + NAD+ + H2O <=> Imidazole-4-acetate + NADH + H+ (R04065, EC 1.2.1.3). Catalysed by aldehyde dehydrogenase (NAD+): ALDH (SynWH8103_02238).
* N-Formyl-L-aspartate => L-Aspartate. N-Formyl-L-aspartate + H2O <=> Formate + L-Aspartate (R00526, EC 3.5.1.15). Catalysed by aspartoacylase: SynWH8103_02196.

Name of this pathway: Histidine metabolism - Synechococcus sp. WH 8103
KEGG pathway synw00340
Class: Metabolism > Amino acid metabolism
